Starch and sucrose metabolism in Escherichia coli 97 0010
Subsystem of AGORA2 Escherichia coli 97 0010, a genome-scale metabolic model of Escherichia coli 97 0010, version 2.01. It holds 27 reactions and 28 genes.

1. 1,4-beta-D-Glucan glucohydrolase (BGLA), EC 3.2.1.21
   cellobiose + H2O → 2 D-glucose  (cytosol)
   Genes: WP_000871478.1

2. beta-glucosidase (methyl-alpha-D-glucoside) (MADGBG), EC 3.2.1.21
   H2O + alpha-Methyl-D-glucoside ⇌ D-glucose + methanol  (cytosol)
   Genes: WP_000871478.1

3. beta-glucosidase (MBDGBG), EC 3.2.1.21
   H2O + beta-Methylglucoside ⇌ D-glucose + methanol  (cytosol)
   Genes: WP_000871478.1

4. Maltose phosphorylase (MLTP4), EC 2.4.1.8
   Maltose + phosphate ⇌ beta D-Glucose 1-phosphate + D-glucose  (cytosol)
   Genes: EC970010_RS10280 and EC970010_RS10280

5. alpha,alpha-Trehalose:orthophosphate beta-D-glucosyltransferase (TREGLUDR2), EC 2.4.1.64
   phosphate + Trehalose ⇌ beta D-Glucose 1-phosphate + D-glucose  (cytosol)
   Genes: EC970010_RS10280 and EC970010_RS10280

6. Sucrose:sucrose 1F-beta-D-fructosyltransferase (S1FBFRCTSLT)
   2 Sucrose ⇌ 1F-beta-D-Fructosylsucrose + D-glucose  (cytosol)
   Genes: WP_001301736.1 or EC970010_RS05840

7. beta-glucoside kinase, cellobiose kinase (CELLBK)
   ATP + cellobiose → 6-Phospho-beta-D-glucosyl-(1,4)-D-glucose + ADP + H+  (cytosol)
   Genes: WP_001116570.1 or EC970010_RS07920

8. glycogen synthase (ADPGlc) (GLCS1), EC 2.4.1.21
   ADP alpha-D-glucoside(2-) → ADP + Glycogen + H+  (cytosol)
   Genes: EC970010_RS22840

9. glycogen phosphorylase (GLCP)
   Glycogen + phosphate → D-Glucose 1-phosphate  (cytosol)
   Genes: EC970010_RS22765 or (EC970010_RS22835 or WP_000081903.1 or WP_000993447.1)

10. 3 phospho D glyceroyl phosphate alpha D glucose 1 phosphate 6 phosphotransferase (G16BPSi)
   3-Phospho-D-glyceroyl phosphate + D-Glucose 1-phosphate → 3-Phospho-D-glycerate + Alpha-D-Glucose 1,6-bisphosphate  (cytosol)
   Genes: EC970010_RS25930

11. D Glucose 1 phosphate D glucose 1 phosphate 6 phosphotransferase irreversible (G1PPTi)
   2 D-Glucose 1-phosphate + H+ → Alpha-D-Glucose 1,6-bisphosphate + D-glucose  (cytosol)
   Genes: WP_001301733.1

12. Maltodextrin phosphorylase (maltopentaose) (MLTP1), EC 2.4.1.1
   maltopentaose + phosphate ⇌ D-Glucose 1-phosphate + Maltotetraose  (cytosol)
   Genes: EC970010_RS22765

13. Maltodextrin phosphorylase (maltohexaose) (MLTP2), EC 2.4.1.1
   Maltohexaose + phosphate ⇌ D-Glucose 1-phosphate + maltopentaose  (cytosol)
   Genes: EC970010_RS22765

14. Maltodextrin phosphorylase (maltoheptaose) (MLTP3), EC 2.4.1.1
   maltoheptaose + phosphate ⇌ D-Glucose 1-phosphate + Maltohexaose  (cytosol)
   Genes: EC970010_RS22765

15. Amylomaltase (maltohexaose) (AMALT4), EC 2.4.1.25
   Maltose + Maltohexaose → D-glucose + maltoheptaose  (cytosol)
   Genes: EC970010_RS22760

16. Amylomaltase (maltopentaose) (AMALT3), EC 2.4.1.25
   Maltose + maltopentaose → D-glucose + Maltohexaose  (cytosol)
   Genes: EC970010_RS22760

17. Amylomaltase (maltotetraose) (AMALT2), EC 2.4.1.25
   Maltose + Maltotetraose → D-glucose + maltopentaose  (cytosol)
   Genes: EC970010_RS22760

18. maltose-6-phosphate hydrolase (MALT6PH), EC 3.2.1.122
   H2O + Maltose 6-phosphate → D-Glucose 6-phosphate + D-glucose  (cytosol)
   Genes: EC970010_RS24690

19. alpha,alpha-trehalose-phosphate synthase (UDP-forming) (TRE6PS), EC 2.4.1.15
   D-Glucose 6-phosphate + UDPglucose → H+ + alpha,alpha-Trehalose 6-phosphate + UDP  (cytosol)
   Genes: EC970010_RS13645

20. trehalose-6-phosphate hydrolase (TRE6PH), EC 3.2.1.93
   H2O + alpha,alpha-Trehalose 6-phosphate → D-Glucose 6-phosphate + D-glucose  (cytosol)
   Genes: EC970010_RS27675

21. trehalose-phosphatase (TRE6PP), EC 3.1.3.12
   H2O + alpha,alpha-Trehalose 6-phosphate → phosphate + Trehalose  (cytosol)
   Genes: EC970010_RS13650

22. maltose trehalose isomerase (MTI), EC 5.4.99.16
   Trehalose ⇌ Maltose  (cytosol)
   Genes: WP_000064252.1 or EC970010_RS20000

23. Amylomaltase (maltotriose) (AMALT1), EC 2.4.1.25
   Maltose + maltotriose → D-glucose + Maltotetraose  (cytosol)
   Genes: EC970010_RS22760

24. Alpha-Glucosidase (MALT), EC 3.2.1.20
   H2O + Maltose → 2 D-glucose  (cytosol)
   Genes: (WP_000695517.1 or WP_000380861.1) or EC970010_RS02770

25. maltose O-acetyltransferase (MALTATr), EC 2.3.1.79
   Acetyl-CoA + Maltose ⇌ Acetyl-maltose + CoA  (cytosol)
   Genes: EC970010_RS03080 or WP_000102553.1

26. Alpha, Alpha-Trehalase (TREH), EC 3.2.1.28
   H2O + Trehalose → 2 D-glucose  (cytosol)
   Genes: WP_000934216.1 or EC970010_RS23500

27. UDPglucose Pyrophosphohydrolase (UDPGP), EC 3.6.1.45, 3.6.1.8, 3.6.1.9
   H2O + UDPglucose → D-Glucose 1-phosphate + 2 H+ + UMP  (cytosol)
   Genes: EC970010_RS03185